One subsystem of Path2Models BMID000000142799, a genome-scale metabolic model of Lactobacillus buchneri CD034: 16 reactions and 19 genes.
The model assigns no subsystems; reactions are grouped by the KEGG pathway of their KEGG reaction, so a group may be only a fragment of its pathway. Arrows are two-way because the pipeline did not curate directions.

- ATP + L-aspartate(1-) ⇌ 4-phosphonato-L-aspartic acid(2-) + ADP in the intracellular. ATP:L-aspartate 4-phosphotransferase (EC 2.7.2.4), encoded by LBUCD034_2078 or LBUCD034_2405. KEGG R00480.
- H(+) + 4-phosphonato-L-aspartic acid(2-) + NADPH ⇌ L-aspartate 4-semialdehyde + NADP(+) + phosphate in the intracellular. L-Aspartate-4-semialdehyde:NADP+ oxidoreductase (phosphorylating) (EC 1.2.1.11), encoded by LBUCD034_2071. KEGG R02291.
- H(+) + NADH(2-) + L-aspartate 4-semialdehyde ⇌ L-homoserine zwitterion + NAD(+) in the intracellular. L-Homoserine:NAD+ oxidoreductase (EC 1.1.1.3), encoded by LBUCD034_2406. KEGG R01773.
- H(+) + L-aspartate 4-semialdehyde + NADPH ⇌ L-homoserine zwitterion + NADP(+) in the intracellular. L-homoserine:NADP+ oxidoreductase (EC 1.1.1.3), encoded by LBUCD034_2406. KEGG R01775.
- H(+) + NADPH + (S)-2,3-dihydrodipicolinate ⇌ (S)-2,3,4,5-tetrahydrodipicolinate(2-) + NADP(+) in the intracellular. 2,3,4,5-Tetrahydrodipicolinate:NADP+ oxidoreductase (EC 1.3.1.26), encoded by LBUCD034_2073. KEGG R04199.
- H(+) + NADH(2-) + (S)-2,3-dihydrodipicolinate ⇌ (S)-2,3,4,5-tetrahydrodipicolinate(2-) + NAD(+) in the intracellular. 2,3,4,5-Tetrahydrodipicolinate:NAD+ oxidoreductase (EC 1.3.1.26), encoded by LBUCD034_2073. KEGG R04198.
- H2O + acetyl-CoA(4-) + (S)-2,3,4,5-tetrahydrodipicolinate(2-) ⇌ CoA + (S)-2-acetamido-6-oxopimelate(2-) in the intracellular. Acetyl-CoA:L-2,3,4,5-tetrahydrodipicolinate N2-acetyltransferase (EC 2.3.1.89), encoded by LBUCD034_2076. KEGG R04364.
- (S)-2-acetamido-6-oxopimelate(2-) + L-glutamate ⇌ N-acetyl-LL-2,6-diaminopimelate(1-) + 2-oxoglutarate in the intracellular. R04467 (EC 2.6.1.-), encoded by LBUCD034_0325 or LBUCD034_2072. KEGG R04467.
- 2-oxoglutarate + L-2-aminoadipate ⇌ 2-oxoadipate(2-) + L-glutamate in the intracellular. L-2-aminoadipate:2-oxoglutarate aminotransferase (EC 2.6.1.39), encoded by LBUCD034_2397. KEGG R01939.
- acetate + (2S,6S)-2,6-diaminopimelic acid dizwitterion ⇌ N-acetyl-LL-2,6-diaminopimelate(1-) + H2O in the intracellular. N6-Acetyl-LL-2,6-diaminoheptanedioate amidohydrolase (EC 3.5.1.47), encoded by LBUCD034_2075. KEGG R02733.
- pyruvate + L-aspartate 4-semialdehyde ⇌ H(+) + H2O + (4S)-4-hydroxy-2,3,4,5-tetrahydro-(2S)-dipicolinate in the intracellular. L-aspartate-4-semialdehyde hydro-lyase [adding pyruvate and cyclizing; (2S,4S)-4-hydroxy-2,3,4,5-tetrahydrodipicolinate-forming] (EC 4.3.3.-, 4.3.3.7), encoded by LBUCD034_2074. KEGG R10147.
- H(+) + UDP-N-acetylmuramoyl-L-alanyl-D-glutamyl-6-carboxy-L-lysyl-D-alanyl-D-alanine + ADP + phosphate ⇌ UDP-N-acetylmuramoyl-L-alanyl-D-gamma-glutamyl-meso-2,6-diaminoheptanedioate(4-) + ATP + D-alanyl-D-alanine in the intracellular. UDP-N-acetylmuramoyl-L-alanyl-D-glutamyl-meso-2,6-diaminoheptanedioate:D-alanyl-D-alanine ligase(ADP-forming) (EC 6.3.2.10, 6.3.2.15), encoded by LBUCD034_1636. KEGG R04617.
- H(+) + UDP-N-acetylmuramoyl-L-alanyl-D-gamma-glutamyl-meso-2,6-diaminoheptanedioate(4-) + ADP + phosphate ⇌ ATP + meso-2,6-diaminopimelic acid dizwitterion + UDP-N-acetylmuramoyl-L-alanyl-D-glutamate(4-) in the intracellular. UDP-N-acetylmuramoyl-L-alanyl-D-glutamate:(L)-meso-2,6-diaminoheptanedioate gamma-ligase (ADP-forming) (EC 6.3.2.13), encoded by LBUCD034_0985 or LBUCD034_1364. KEGG R02788.
- (2S,6S)-2,6-diaminopimelic acid dizwitterion ⇌ meso-2,6-diaminopimelic acid dizwitterion in the intracellular. LL-2,6-Diaminoheptanedioate 2-epimerase (EC 5.1.1.7), encoded by LBUCD034_2079. KEGG R02735.
- H(+) + meso-2,6-diaminopimelic acid dizwitterion ⇌ CO(2) + L-lysinium(1+) in the intracellular. meso-2,6-diaminoheptanedioate carboxy-lyase (L-lysine-forming) (EC 4.1.1.20), encoded by LBUCD034_2077. KEGG R00451.
- succinate(2-) + (2S,6S)-2,6-diaminopimelic acid dizwitterion ⇌ N-(3-carboxylatopropionyl)-LL-2,6-diaminopimelate(2-) + H2O in the intracellular. N-Succinyl-LL-2,6-diaminoheptanedioate amidohydrolase (EC 3.5.1.18), encoded by LBUCD034_0091 or LBUCD034_0218 or LBUCD034_2016. KEGG R02734.

Genes: LBUCD034_2078, LBUCD034_2405, LBUCD034_2071, LBUCD034_2406, LBUCD034_1636, LBUCD034_2074, LBUCD034_2073, LBUCD034_2076, LBUCD034_0325, LBUCD034_2072, LBUCD034_2075, LBUCD034_0091, LBUCD034_0218, LBUCD034_2016, LBUCD034_2079, LBUCD034_2077, LBUCD034_2397, LBUCD034_0985, LBUCD034_1364

Subsystem: Lysine biosynthesis